One subsystem of model_synecho (BioSystemsUM/biomeneco), a genome-scale metabolic model of an organism or community that the file does not name: 7 reactions and 8 genes.

- Diphosphate + Adenylyl sulfate -> ATP + H+ + Sulfate in the cytoplasmic. Diphosphate + Adenylyl sulfate => ATP + Sulfate (EC 2.7.7.4), encoded by WP_010872955.1. KEGG R00529.
- L-Serine + Acetyl-CoA <-> O-Acetyl-L-serine + CoA in the cytoplasmic. L-Serine + Acetyl-CoA <=> O-Acetyl-L-serine + CoA (EC 2.3.1.30), encoded by WP_010872790.1. KEGG R00586.
- O-Acetyl-L-serine + Hydrogen sulfide -> L-Cysteine + Acetate in the cytoplasmic. O-Acetyl-L-serine + Hydrogen sulfide => L-Cysteine + Acetate (EC 2.5.1.65, 2.5.1.47), encoded by WP_010871292.1 or WP_014407087.1. KEGG R00897.
- Oxygen + S-Sulfanylglutathione + H2O -> Sulfite + Glutathione + H+ in the cytoplasmic. S-Sulfanylglutathione + Oxygen + H2O => Glutathione + Sulfite (EC 1.13.11.18), encoded by WP_010872482.1. KEGG R08678.
- ATP + Adenylyl sulfate <-> ADP + 3'-Phosphoadenylyl sulfate + H+ in the cytoplasmic. ATP + Adenylyl sulfate <=> ADP + 3'-Phosphoadenylyl sulfate (EC 2.7.1.25), encoded by WP_010871586.1. KEGG R00509.
- Thioredoxin + 3'-Phosphoadenylyl sulfate -> Thioredoxin disulfide + Sulfite + Adenosine 3',5'-bisphosphate + H+ in the cytoplasmic. Thioredoxin + 3'-Phosphoadenylyl sulfate => Thioredoxin disulfide + Sulfite + Adenosine 3',5'-bisphosphate (EC 1.8.4.8), encoded by WP_010871439.1. KEGG R02021.
- 6 Oxidized ferredoxin + 3 H2O + Hydrogen sulfide -> 6 Reduced ferredoxin + Sulfite + 6 H+ in the cytoplasmic. Hydrogen sulfide + 6 Oxidized ferredoxin + 3 H2O => Sulfite + 6 Reduced ferredoxin + 6 H+ (EC 1.8.7.1), encoded by WP_010871499.1. KEGG R00859.

Subsystem: Sulfur metabolism